One subsystem of AGORA2 Staphylococcus aureus 08BA02176, a genome-scale metabolic model of Staphylococcus aureus 08BA02176, version 2.01: 7 reactions and 9 genes.

reaction | equation | compartment | EC | gene rule | PMID
Formate Dehydrogenase | Formate + NAD+ => CO2 + NADH | cytosol | 1.2.1.2 | C248_RS11770 or C248_RS00805 or C248_RS11610 | -
Glycoaldehyde:CO2 ligase | CO2 + glycolaldehyde => H+ + 3-hydroxypyruvate | cytosol | 4.1.1.40 | - | -
glu-L[c]:ferredoxin oxidoreductase (transaminating) | Oxidized ferredoxin + 2 L-glutamate <=> 2-Oxoglutarate + Reduced ferredoxin + L-glutamine | cytosol | 1.4.7.1 | 1229492.3.2323_5.peg | -
Glyoxylate Oxidase | glyoxylate + H2O + NAD+ => 2 H+ + NADH + oxalate(2-) | cytosol | - | C248_RS10710 or C248_RS10015 | -
Glycolate dehydrogenase (NAD) | glyoxylate + H+ + NADH => glycolate + NAD+ | cytosol | 1.1.1.26 | (C248_RS04590 or C248_RS11740) and (C248_RS11740 or C248_RS04590) | -
Glycolate Dehydrogenase (NADP) | glyoxylate + H+ + NADPH => glycolate + NADP+ | cytosol | 1.1.1.79 | (C248_RS11740 or C248_RS04590) and (C248_RS11740 or C248_RS04590) | -
Phosphoglycolate Phosphatase | 2-phosphonatoglycolate(3-) + H2O => glycolate + phosphate | cytosol | 3.1.3.18 | C248_RS11825 | -

Subsystem: Glyoxylate and dicarboxylate metabolism